filtered-Reactions.tbl (DriesClose/Validation-PaRMMoSaHN): norspermidine biosynthesis
Organism: an organism or community that the file does not name
3 reactions and 3 genes.

1. ATP:L-aspartate 4-phosphotransferase, EC 2.7.2.4
   ATP + L-Aspartate <-> ADP + 4-Phospho-L-aspartate  (cytosol)
   Genes: KDHFCO_09420

2. L-Aspartate-4-semialdehyde:NADP+ oxidoreductase (phosphorylating), EC 1.2.1.11
   Phosphate + NADP + L-Aspartate4-semialdehyde <-> H+ + NADPH + 4-Phospho-L-aspartate  (cytosol)
   Genes: KDHFCO_04565

3. L-2,4-diaminobutyrate:2-oxoglutarate 4-aminotransferase, EC 2.6.1.76
   L-Glutamate + L-Aspartate4-semialdehyde <-> 2-Oxoglutarate + L-2,4-Diaminobutyrate  (cytosol)
   Genes: KDHFCO_09125